Valine, leucine, and isoleucine metabolism in Staphylococcus aureus M0676
Subsystem of AGORA2 Staphylococcus aureus M0676, a genome-scale metabolic model of Staphylococcus aureus M0676, version 2.01. It holds 33 reactions and 26 genes.

reaction | equation | compartment | EC | gene rule | PMID
2MEBCOADH: (S)-2-methylbutanoyl-CoA:enzyme N6-(dihydrolipoyl)lysine S-(2-methylbutanoyl)transferase | 2-methylbutanoyl-CoA(4-) + dihydrolipoamide ⇌ S-(2-Methylbutanoyl)-dihydrolipoamide + Coenzyme A | cytosol | 2.3.1.168 | U35_RS11120 | -
3MEBCOADH: 3-methylbutanoyl-CoA:enzyme N6-(dihydrolipoyl)lysine | dihydrolipoamide + Isovaleryl-CoA ⇌ S-(2-Methylbutanoyl)-dihydrolipoamide + Coenzyme A | cytosol | 2.3.1.168 | U35_RS11120 | -
LPAMMBT2 | 2-Methyl-1-hydroxybutyl-TPP + lipoamide ⇌ S-(2-Methylbutanoyl)-dihydrolipoamide + Thiamine diphosphate | cytosol | 1.2.4.4 | U35_RS11130 and U35_RS11125 | -
3MOBDC2: Branched-chain alpha-keto acid dehydrogenase, E1 component, beta subunit (EC 1.2.4.4) | 3-methyl-2-oxobutanoate + proton + Thiamine diphosphate → 2-Methyl-1-hydroxypropyl-TPP + Carbon dioxide | cytosol | 1.2.4.4 | U35_RS11125 and U35_RS11130 | -
LPAMMPT | 2-Methyl-1-hydroxypropyl-TPP + lipoamide ⇌ S-(2-Methylpropanoyl)-dihydrolipoamide + Thiamine diphosphate | cytosol | 1.2.4.4 | U35_RS11125 and U35_RS11130 | -
DHLCOALT: 2-methylpropanoyl-coa[c]:enzyme N6-(dihydrolipoyl)lysine | dihydrolipoamide + isobutyryl-CoA(4-) ⇌ S-(2-Methylpropanoyl)-dihydrolipoamide + Coenzyme A | cytosol | 2.3.1.168 | U35_RS11120 | -
3MOPDC2: 3 methyl 2 oxopentanoate decarboxylase | 3-methyl-2-oxopentanoate + proton + Thiamine diphosphate → 2-Methyl-1-hydroxybutyl-TPP + Carbon dioxide | cytosol | 1.2.4.4 | U35_RS11125 and U35_RS11130 | -
4MOPDC2: 4-methyl-2-oxopentanoate decarboxylase | 4-methyl-2-oxopentanoate + proton + Thiamine diphosphate → 3-Methyl-1-hydroxybutyl-TPP + Carbon dioxide | cytosol | 1.2.4.4 | U35_RS11125 and U35_RS11130 | -
LPAMMBT | 3-Methyl-1-hydroxybutyl-TPP + lipoamide ⇌ S-(3-Methylbutanoyl)-dihydrolipoamide + Thiamine diphosphate | cytosol | 1.2.4.4 | U35_RS11130 and U35_RS11125 | -
ACHBPL: (S)-2-Aceto-2-hydroxybutanoate pyruvate-lyase (carboxylating) | 2-Oxobutanoate + Hydroxy ethyl Thiamin diphosphate ⇌ (S)-2-Aceto-2-hydroxybutanoate + Thiamine diphosphate | cytosol | 2.2.1.6 | 1158691.3.1951_6.peg or 1158691.3.1952_7.peg | -
2AHBUTI: (S)-2-Aceto-2-hydroxybutanoate isomerase | (S)-2-Aceto-2-hydroxybutanoate ⇌ (R)-3-Hydroxy-3-methyl-2-oxopentanoate | cytosol | 1.1.1.86, 5.4.99.3 | U35_RS13890 | -
23DHMPO: (R)-2,3-Dihydroxy-3-methylpentanoate:NADP+ oxidoreductase | (R)-2,3-Dihydroxy-3-methylpentanoate + Nicotinamide adenine dinucleotide phosphate ⇌ (R)-3-Hydroxy-3-methyl-2-oxopentanoate + proton + Nicotinamide adenine dinucleotide phosphate - reduced | cytosol | 1.1.1.86 | U35_RS13890 | -
KARA2: ketol-acid reductoisomerase (2-Acetolactate) | (S)-2-Aceto-2-hydroxybutanoate + proton + Nicotinamide adenine dinucleotide phosphate - reduced ⇌ (R)-2,3-Dihydroxy-3-methylpentanoate + Nicotinamide adenine dinucleotide phosphate | cytosol | 1.1.1.86 | 1158691.3.1953.peg | -
DHAD2: Dihydroxy-acid dehydratase (2,3-dihydroxy-3-methylpentanoate) | (R)-2,3-Dihydroxy-3-methylpentanoate → 3-methyl-2-oxopentanoate + Water | cytosol | 4.2.1.9 | 1158691.3.1950.peg | -
ILETA: Isoleucine Transaminase | 2-Oxoglutarate + L-isoleucine ⇌ 3-methyl-2-oxopentanoate + L-glutamate | cytosol | 2.6.1.42 | 1158691.3.513_18.peg | -
LEUTA: Leucine Transaminase | 2-Oxoglutarate + L-leucine ⇌ 4-methyl-2-oxopentanoate + L-glutamate | cytosol | 2.6.1.42, 2.6.1.6, 2.6.1.67 | 1158691.3.513_18.peg | -
VALTA: Valine Transaminase | 2-Oxoglutarate + L-valine ⇌ 3-methyl-2-oxobutanoate + L-glutamate | cytosol | 2.6.1.42, 2.6.1.6 | 1158691.3.513_18.peg | -
3MOBS: 3-methyl-2-oxobutanoate synthase | 3-Carboxy-3-hydroxy-4-methylpentanoate + Coenzyme A + proton ⇌ 3-methyl-2-oxobutanoate + Acetyl-CoA + Water | cytosol | 2.3.3.13, 4.1.3.12 | 1158691.3.1954.peg | -
ACLS_a: pyruvatethiamin diphosphate acetaldehydetransferase | proton + Pyruvate + Thiamine diphosphate → Carbon dioxide + Hydroxy ethyl Thiamin diphosphate | cytosol | 2.2.1.6 | U35_RS04705 or (U35_RS13880 and U35_RS13885) or U35_RS14675 or (U35_RS08845 and U35_RS08850) | -
ACLS_b: 2-Acetolactate pyruvate-lyase (carboxylating) | (S)-2-Acetolactate + Thiamine diphosphate ⇌ Hydroxy ethyl Thiamin diphosphate + Pyruvate | cytosol | 2.2.1.6 | 1158691.3.1951_6.peg or 1158691.3.1952_7.peg | -
LPAMS: Lipoamide synthase | S-Acetyldihydrolipoamide + Thiamine diphosphate → Hydroxy ethyl Thiamin diphosphate + lipoamide | cytosol | 1.2.4.1 | U35_RS08850 and U35_RS08845 | -
ACOAD20: (S)-2-methylbutanoyl-CoA:oxygen 2,3-oxidoreductase | 2 2-methylbutanoyl-CoA(4-) + O2 → 2 2-methylcrotonoyl-CoA(4-) + 2 Water | cytosol | 1.3.8.1 | U35_RS15040 or U35_RS04640 | -
DHAD1: dihydroxy-acid dehydratase (2,3-dihydroxy-3-methylbutanoate) | (R)-2,3-Dihydroxy-3-methylbutanoate → 3-methyl-2-oxobutanoate + Water | cytosol | 4.2.1.9 | 1158691.3.1950.peg | -
HIBD: 3 hydroxyisobutyrate dehydrogenase | 3-hydroxy-2-methylpropanoate + Nicotinamide adenine dinucleotide → 2-methyl-3-oxopropanoate + proton + Nicotinamide adenine dinucleotide - reduced | cytosol | 1.1.1.31 | U35_RS15345 or U35_RS04915 | -
IPMD2: (2R,3S)-3-methylmalate:NAD+ oxidoreductase | D-erythro-3-Methylmalate + Nicotinamide adenine dinucleotide → 2-Oxobutanoate + Carbon dioxide + Nicotinamide adenine dinucleotide - reduced | cytosol | - | 1158691.3.1955.peg | -
IPMDr: 3-isopropylmalate dehydrogenase (EC 1.1.1.85) | 3-Carboxy-2-hydroxy-4-methylpentanoate + Nicotinamide adenine dinucleotide ⇌ 3-Carboxy-4-methyl-2-oxopentanoate + proton + Nicotinamide adenine dinucleotide - reduced | cytosol | 1.1.1.85 | 1158691.3.1955.peg | -
OMCDC: 2-Oxo-4-methyl-3-carboxypentanoate decarboxylation | 3-Carboxy-4-methyl-2-oxopentanoate + proton → 4-methyl-2-oxopentanoate + Carbon dioxide | cytosol | 1.1.1.85 | - | -
IPPMIa: 3-isopropylmalate dehydratase | 3-Carboxy-2-hydroxy-4-methylpentanoate ⇌ 2-Isopropylmaleate + Water | cytosol | 4.2.1.33 | 1158691.3.1956_15.peg or 1158691.3.1957_16.peg | -
IPPMIb: 2-isopropylmalate hydratase | 2-Isopropylmaleate + Water ⇌ 3-Carboxy-3-hydroxy-4-methylpentanoate | cytosol | 4.2.1.33 | 1158691.3.1956_15.peg or 1158691.3.1957_16.peg | -
KARA1: ketol-acid reductoisomerase (2,3-dihydroxy-3-methylbutanoate) | (R)-2,3-Dihydroxy-3-methylbutanoate + Nicotinamide adenine dinucleotide phosphate ⇌ (S)-2-Acetolactate + proton + Nicotinamide adenine dinucleotide phosphate - reduced | cytosol | 1.1.1.86 | 1158691.3.1953.peg | -
ALACI: (S)-2-Acetolactate isomerase | (S)-2-Acetolactate ⇌ 2-Oxo-3-hydroxyisovalerate | cytosol | 5.4.99.3, 1.1.1.86 | 1158691.3.1953.peg | -
KARA3: ketol-acid reductoisomerase (2,3-dihydroxy-3-methylbutanoate) | (R)-2,3-Dihydroxy-3-methylbutanoate + Nicotinamide adenine dinucleotide phosphate ⇌ 2-Oxo-3-hydroxyisovalerate + proton + Nicotinamide adenine dinucleotide phosphate - reduced | cytosol | 1.1.1.86 | 1158691.3.1953.peg | -
MACCOAT: 2-Methylacetyl-CoA thiolase | 2-methylacetoacetyl-CoA(4-) + Coenzyme A → Acetyl-CoA + Propanoyl-CoA | cytosol | 2.3.1.16 | U35_RS04910 or U35_RS06765 or U35_RS05510 | -